Biosynthesis of amino acids - Odobenus rosmarus divergens (Pacific walrus)
KEGG pathway oro01230
Organism: Odobenus rosmarus divergens (Pacific walrus) (Eukaryotes > Animals > Mammals > Carnivora)
Projected from a reference pathway through KEGG orthologs, so not all of it need apply to this organism.
Class: Pathway map

[Glycolysis, core module involving three-carbon compounds (module M00002, complete in this genome)]
(1) Glycerone phosphate <=> D-Glyceraldehyde 3-phosphate. D-Glyceraldehyde 3-phosphate <=> Glycerone phosphate (R01015, EC 5.3.1.1). Catalysed by triosephosphate isomerase (TIM): TPI1 (101372927).
(2) D-Glyceraldehyde 3-phosphate <=> 3-Phospho-D-glyceroyl phosphate. D-Glyceraldehyde 3-phosphate + Orthophosphate + NAD+ <=> 3-Phospho-D-glyceroyl phosphate + NADH + H+ (R01061, EC 1.2.1.12). Catalysed by glyceraldehyde 3-phosphate dehydrogenase (phosphorylating): 101363102, GAPDH (101364556), 101366299, 101366853, 101372056, 101380793, 101382994, 101385013.
(3) 3-Phospho-D-glyceroyl phosphate <=> 3-Phospho-D-glycerate. ATP + 3-Phospho-D-glycerate <=> ADP + 3-Phospho-D-glyceroyl phosphate (R01512, EC 2.7.2.3). Catalysed by phosphoglycerate kinase: PGK2 (101372051), PGK1 (101377343).
(4) 3-Phospho-D-glycerate <=> 2-Phospho-D-glycerate. 2-Phospho-D-glycerate <=> 3-Phospho-D-glycerate (R01518, EC 5.4.2.11). Catalysed by 2,3-bisphosphoglycerate-dependent phosphoglycerate mutase: PGAM1 (101364821), PGAM2 (101382093).
(5) 2-Phospho-D-glycerate <=> Phosphoenolpyruvate. 2-Phospho-D-glycerate <=> Phosphoenolpyruvate + H2O (R00658, EC 4.2.1.11). Catalysed by enolase 1/2/3: ENO2 (101373774), ENO1 (101382702), ENO3 (101385590); enolase 4: ENO4 (101376393).
(6) Phosphoenolpyruvate => Pyruvate. ATP + Pyruvate <=> ADP + Phosphoenolpyruvate (R00200, EC 2.7.1.40). Catalysed by pyruvate kinase: PKM (101382111); pyruvate kinase isozymes R/L: PKLR (101364399).

[Urea cycle (module M00029, complete in this genome)]
(1) Ammonia => Carbamoyl phosphate. 2 ATP + Ammonia + CO2 + H2O <=> 2 ADP + Orthophosphate + Carbamoyl phosphate (R00149, EC 6.3.4.16). Catalysed by carbamoyl-phosphate synthase (ammonia): CPS1 (101371212).
(2) Carbamoyl phosphate + L-Ornithine => L-Citrulline. Carbamoyl phosphate + L-Ornithine <=> Orthophosphate + L-Citrulline (R01398, EC 2.1.3.3). Catalysed by ornithine carbamoyltransferase: OTC (101381938).
(3) L-Citrulline + L-Aspartate => N-(L-Arginino)succinate. ATP + L-Citrulline + L-Aspartate <=> AMP + Diphosphate + N-(L-Arginino)succinate (R01954, EC 6.3.4.5). Catalysed by argininosuccinate synthase: ASS1 (101372033).
(4) N-(L-Arginino)succinate => L-Arginine + Fumarate. N-(L-Arginino)succinate <=> Fumarate + L-Arginine (R01086, EC 4.3.2.1). Catalysed by argininosuccinate lyase: ASL (101364906).
(5) L-Arginine => L-Ornithine + Urea. L-Arginine + H2O <=> L-Ornithine + Urea (R00551, EC 3.5.3.1). Catalysed by arginase: ARG2 (101365270), ARG1 (101370993).

[Pentose phosphate pathway, non-oxidative phase, fructose-6P => ribose-5P (module M00007, complete in this genome)]
(1) D-Fructose 6-phosphate + D-Glyceraldehyde 3-phosphate <=> D-Erythrose 4-phosphate + D-Xylulose 5-phosphate (R01067, EC 2.2.1.1). Catalysed by transketolase: TKTL2 (101365043), TKTL1 (101383224), TKT (101384839).
(2) D-Erythrose 4-phosphate + D-Fructose 6-phosphate <=> Sedoheptulose 7-phosphate + D-Glyceraldehyde 3-phosphate. Sedoheptulose 7-phosphate + D-Glyceraldehyde 3-phosphate <=> D-Erythrose 4-phosphate + D-Fructose 6-phosphate (R08575, EC 2.2.1.2). Catalysed by transaldolase: TALDO1 (101375476).
(3) Sedoheptulose 7-phosphate + D-Glyceraldehyde 3-phosphate <=> D-Ribose 5-phosphate + D-Xylulose 5-phosphate (R01641, EC 2.2.1.1). Catalysed by transketolase: TKTL2, TKTL1, TKT.
(4) D-Xylulose 5-phosphate <=> D-Ribulose 5-phosphate. D-Ribulose 5-phosphate <=> D-Xylulose 5-phosphate (R01529, EC 5.1.3.1). Catalysed by ribulose-phosphate 3-epimerase: RPE (101375187).
(5) D-Ribulose 5-phosphate <=> D-Ribose 5-phosphate. D-Ribose 5-phosphate <=> D-Ribulose 5-phosphate (R01056, EC 5.3.1.6). Catalysed by ribose 5-phosphate isomerase A: RPIA (101365864).

[Citrate cycle, first carbon oxidation, oxaloacetate => 2-oxoglutarate (module M00010, complete in this genome)]
(1) Oxaloacetate + Acetyl-CoA => Citrate. Citrate + CoA <=> Acetyl-CoA + H2O + Oxaloacetate (R00351, EC 2.3.3.1). Catalysed by citrate synthase: CS (101366378).
(2) Citrate => Isocitrate. Citrate <=> cis-Aconitate + H2O (R01325, EC 4.2.1.3). Catalysed by aconitate hydratase: ACO1 (101383618), ACO2 (101385175). Then: Isocitrate <=> cis-Aconitate + H2O (R01900, EC 4.2.1.3). Catalysed by aconitate hydratase: ACO1, ACO2. Alternatively: Citrate <=> Isocitrate (R01324, EC 4.2.1.3). Catalysed by aconitate hydratase: ACO1, ACO2.
(3) Isocitrate => 2-Oxoglutarate. Isocitrate + NADP+ <=> Oxalosuccinate + NADPH + H+ (R01899, EC 1.1.1.42). Catalysed by isocitrate dehydrogenase: IDH2 (101375922), IDH1 (101378362). Then: Oxalosuccinate <=> 2-Oxoglutarate + CO2 (R00268, EC 1.1.1.42). Catalysed by isocitrate dehydrogenase: IDH2, IDH1. Alternatively: Isocitrate + NADP+ <=> 2-Oxoglutarate + CO2 + NADPH + H+ (R00267, EC 1.1.1.42). Catalysed by isocitrate dehydrogenase: IDH2, IDH1. Alternatively: Isocitrate + NAD+ <=> 2-Oxoglutarate + CO2 + NADH + H+ (R00709, EC 1.1.1.41). Catalysed by isocitrate dehydrogenase (NAD+): IDH3A (101365002), IDH3G (101378494), 101380358, IDH3B (101380671).

[Serine biosynthesis, glycerate-3P => serine (module M00020, complete in this genome)]
(1) 3-Phospho-D-glycerate <=> 3-Phosphonooxypyruvate. 3-Phospho-D-glycerate + NAD+ <=> 3-Phosphonooxypyruvate + NADH + H+ (R01513, EC 1.1.1.95). Catalysed by D-3-phosphoglycerate dehydrogenase / 2-oxoglutarate reductase: PHGDH (101378329).
(2) 3-Phosphonooxypyruvate <=> O-Phospho-L-serine. O-Phospho-L-serine + 2-Oxoglutarate <=> 3-Phosphonooxypyruvate + L-Glutamate (R04173, EC 2.6.1.52). Catalysed by phosphoserine aminotransferase: PSAT1 (101383647).
(3) O-Phospho-L-serine => L-Serine. O-Phospho-L-serine + H2O <=> L-Serine + Orthophosphate (R00582, EC 3.1.3.3). Catalysed by phosphoserine phosphatase: PSPH (101367371).

[Proline biosynthesis, glutamate => proline (module M00015, complete in this genome)]
(1) L-Glutamate => L-Glutamyl 5-phosphate. ATP + L-Glutamate <=> ADP + L-Glutamyl 5-phosphate (R00239, EC 2.7.2.11). Catalysed by delta-1-pyrroline-5-carboxylate synthetase: ALDH18A1 (101385981).
(2) L-Glutamyl 5-phosphate => L-Glutamate 5-semialdehyde. L-Glutamate 5-semialdehyde + Orthophosphate + NADP+ <=> L-Glutamyl 5-phosphate + NADPH + H+ (R03313, EC 1.2.1.41). Catalysed by delta-1-pyrroline-5-carboxylate synthetase: ALDH18A1.
(3) L-Glutamate 5-semialdehyde => (S)-1-Pyrroline-5-carboxylate. L-Glutamate 5-semialdehyde <=> (S)-1-Pyrroline-5-carboxylate + H2O (R03314). Non-enzymatic.
(4) (S)-1-Pyrroline-5-carboxylate => L-Proline. L-Proline + NADP+ <=> (S)-1-Pyrroline-5-carboxylate + NADPH + H+ (R01251, EC 1.5.1.2). Catalysed by pyrroline-5-carboxylate reductase: PYCR2 (101368974), PYCR1 (101376054), PYCR3 (101384153).

[Cysteine biosynthesis, homocysteine + serine => cysteine (module M00338, complete in this genome)]
(1) L-Serine + L-Homocysteine => L-Cystathionine. L-Serine + L-Homocysteine <=> L-Cystathionine + H2O (R01290, EC 4.2.1.22). Catalysed by cystathionine beta-synthase: CBS (101364319).
(2) L-Cystathionine => L-Cysteine. L-Cystathionine + H2O <=> L-Cysteine + Ammonia + 2-Oxobutanoate (R01001, EC 4.4.1.1). Catalysed by cystathionine gamma-lyase: CTH (101369937).

[Further reactions]
3-Methyl-2-oxobutanoic acid <=> L-Valine. L-Valine + 2-Oxoglutarate <=> 3-Methyl-2-oxobutanoic acid + L-Glutamate (R01214, EC 2.6.1.42). Catalysed by branched-chain amino acid aminotransferase: BCAT1 (101372233), BCAT2 (101373510).
(S)-3-Methyl-2-oxopentanoic acid <=> L-Isoleucine. L-Isoleucine + 2-Oxoglutarate <=> (S)-3-Methyl-2-oxopentanoic acid + L-Glutamate (R02199, EC 2.6.1.42). Catalysed by branched-chain amino acid aminotransferase: BCAT1, BCAT2.
L-Homocysteine => L-Methionine. 5-Methyltetrahydrofolate + L-Homocysteine <=> Tetrahydrofolate + L-Methionine (R00946, EC 2.1.1.13). Catalysed by 5-methyltetrahydrofolate--homocysteine methyltransferase: MTR (101366066).
L-Glutamate => N-Acetyl-L-glutamate. Acetyl-CoA + L-Glutamate <=> CoA + N-Acetyl-L-glutamate (R00259, EC 2.3.1.1). Catalysed by N-acetylglutamate synthase: NAGS (101375297).
L-Threonine => 2-Oxobutanoate. L-Threonine <=> 2-Oxobutanoate + Ammonia (R00996, EC 4.3.1.19). Catalysed by L-serine/L-threonine ammonia-lyase: SDS (101371728), SDSL (101372026).
L-Methionine => S-Adenosyl-L-methionine. Orthophosphate + Diphosphate + S-Adenosyl-L-methionine <=> ATP + L-Methionine + H2O (R00177, EC 2.5.1.6). Catalysed by S-adenosylmethionine synthetase: MAT2B (101364137), MAT2A (101381144), MAT1A (101382810).
N-Acetylornithine => L-Ornithine. N-Acetylornithine + H2O <=> Acetate + L-Ornithine (R00669, EC 3.5.1.14). Catalysed by aminoacylase: ACY1 (101372032).
D-Fructose 6-phosphate <=> D-Fructose 1,6-bisphosphate. ATP + D-Fructose 6-phosphate <=> ADP + D-Fructose 1,6-bisphosphate (R00756, EC 2.7.1.11). Catalysed by 6-phosphofructokinase 1: PFKM (101369284), PFKP (101373850), PFKL (101387008).
D-Fructose 1,6-bisphosphate <=> D-Glyceraldehyde 3-phosphate. D-Fructose 1,6-bisphosphate <=> Glycerone phosphate + D-Glyceraldehyde 3-phosphate (R01068, EC 4.1.2.13). Catalysed by fructose-bisphosphate aldolase, class I: ALDOB (101367220), ALDOA (101383750), ALDOC (101386776).
Phenylpyruvate => L-Phenylalanine. L-Phenylalanine + 2-Oxoglutarate <=> Phenylpyruvate + L-Glutamate (R00694, EC 2.6.1.1). Catalysed by aspartate aminotransferase, cytoplasmic: GOT1 (101385088), GOT1L1 (101386147); aspartate aminotransferase, mitochondrial: GOT2 (101384960).
3-(4-Hydroxyphenyl)pyruvate => L-Tyrosine. L-Tyrosine + 2-Oxoglutarate <=> 3-(4-Hydroxyphenyl)pyruvate + L-Glutamate (R00734, EC 2.6.1.1). Catalysed by aspartate aminotransferase, cytoplasmic: GOT1, GOT1L1; aspartate aminotransferase, mitochondrial: GOT2.
D-Ribose 5-phosphate => 5-Phospho-alpha-D-ribose 1-diphosphate. ATP + D-Ribose 5-phosphate <=> AMP + 5-Phospho-alpha-D-ribose 1-diphosphate (R01049, EC 2.7.6.1). Catalysed by ribose-phosphate pyrophosphokinase: PRPS1 (101368785), PRPS2 (101370637), 101374406.
Pyruvate => Oxaloacetate. ATP + Pyruvate + HCO3- <=> ADP + Orthophosphate + Oxaloacetate (R00344, EC 6.4.1.1). Catalysed by pyruvate carboxylase: PC (101386434).
L-Aspartate <=> Oxaloacetate. L-Aspartate + 2-Oxoglutarate <=> Oxaloacetate + L-Glutamate (R00355, EC 2.6.1.1). Catalysed by aspartate aminotransferase, cytoplasmic: GOT1, GOT1L1; aspartate aminotransferase, mitochondrial: GOT2.
L-Aspartate => L-Asparagine. ATP + L-Aspartate + L-Glutamine + H2O <=> AMP + Diphosphate + L-Asparagine + L-Glutamate (R00578, EC 6.3.5.4). Catalysed by asparagine synthase (glutamine-hydrolysing): ASNS (101372716).
L-Glutamate => L-Glutamine. ATP + L-Glutamate + Ammonia <=> ADP + Orthophosphate + L-Glutamine (R00253, EC 6.3.1.2). Catalysed by glutamine synthetase: GLUL (101380662).
L-Threonine <=> Glycine. L-Threonine <=> Glycine + Acetaldehyde (R00751, EC 4.1.2.48). Catalysed by threonine aldolase: 101364187.
Glycine <=> L-Serine. 5,10-Methylenetetrahydrofolate + Glycine + H2O <=> Tetrahydrofolate + L-Serine (R00945, EC 2.1.2.1). Catalysed by glycine hydroxymethyltransferase: SHMT1 (101369235), SHMT2 (101376812).
L-Serine => Pyruvate. L-Serine <=> Pyruvate + Ammonia (R00220, EC 4.3.1.17, 4.3.1.19). Catalysed by L-serine/L-threonine ammonia-lyase: SDS, SDSL.
2-Oxoglutarate <=> L-Glutamate. L-Alanine + 2-Oxoglutarate <=> Pyruvate + L-Glutamate (R00258, EC 2.6.1.2). Catalysed by alanine transaminase: GPT2 (101369228), GPT (101370510).
(S)-1-Pyrroline-5-carboxylate => L-Proline. L-Proline + NAD+ <=> (S)-1-Pyrroline-5-carboxylate + NADH + H+ (R01248, EC 1.5.1.2). Catalysed by pyrroline-5-carboxylate reductase: PYCR2, PYCR1, PYCR3.
L-Phenylalanine => L-Tyrosine. Tetrahydrobiopterin + L-Phenylalanine + Oxygen <=> Dihydrobiopterin + L-Tyrosine + H2O (R01795, EC 1.14.16.1). Catalysed by phenylalanine-4-hydroxylase: PAH (101362687).
L-Leucine <=> 4-Methyl-2-oxopentanoate. L-Leucine + 2-Oxoglutarate <=> 4-Methyl-2-oxopentanoate + L-Glutamate (R01090, EC 2.6.1.42). Catalysed by branched-chain amino acid aminotransferase: BCAT1, BCAT2.

[Modules complete in this genome]
Serine biosynthesis, glycerate-3P => serine (M00020)
Urea cycle (M00029)
Cysteine biosynthesis, homocysteine + serine => cysteine (M00338)
Citrate cycle, first carbon oxidation, oxaloacetate => 2-oxoglutarate (M00010)
Glycolysis, core module involving three-carbon compounds (M00002)
PRPP biosynthesis, ribose-5P => PRPP (M00005)
Pentose phosphate pathway, non-oxidative phase, fructose-6P => ribose-5P (M00007)
Proline biosynthesis, glutamate => proline (M00015)
Arginine biosynthesis, ornithine => arginine (M00844)
